Fatty acid degradation in Isosphaera pallida (strain ATCC 43644 / DSM 9630 / IS1B)
Subsystem of Path2Models BMID000000140640, a genome-scale metabolic model of Isosphaera pallida (strain ATCC 43644 / DSM 9630 / IS1B). It holds 9 reactions and 15 genes.
The model assigns no subsystems; reactions are grouped by the KEGG pathway of their KEGG reaction, so a group may be only a fragment of its pathway. Arrows are two-way because the pipeline did not curate directions.

reaction | equation | compartment | EC | gene rule | PMID
Long-chain-fatty-acid:[acyl-carrier-protein] ligase (AMP-forming) | ATP + oleate + holo-[acyl-carrier protein] ⇌ diphosphate(3-) + AMP + acyl-[acyl-carrier protein] | intracellular | 6.2.1.20 | Isop_1045 | -
butanoyl-CoA:acetyl-CoA C-butanoyltransferase | CoA + 3-oxohexanoyl-CoA ⇌ acetyl-CoA(4-) + butanoyl-CoA | intracellular | 2.3.1.155, 2.3.1.16, 2.3.1.9 | Isop_2748 | -
Acetyl-CoA:acetyl-CoA C-acetyltransferase | CoA + acetoacetyl-CoA(4-) ⇌ 2 acetyl-CoA(4-) | intracellular | 2.3.1.16, 2.3.1.9 | Isop_2748 | -
(S)-3-Hydroxybutanoyl-CoA hydro-lyase | H2O + crotonoyl-CoA(4-) ⇌ (S)-3-hydroxybutanoyl-CoA(4-) | intracellular | 4.2.1.-, 4.2.1.116, 4.2.1.17, 4.2.1.55 | Isop_1169 or MetaCyc_GI5T_1183_MONOMER or MetaCyc_GI5T_1814_MONOMER | -
(S)-3-Hydroxybutanoyl-CoA:NAD+ oxidoreductase | H(+) + NADH(2-) + acetoacetyl-CoA(4-) ⇌ (S)-3-hydroxybutanoyl-CoA(4-) + NAD(+) | intracellular | 1.1.1.157, 1.1.1.211, 1.1.1.35 | Isop_2469 | -
primary_alcohol:NAD+ oxidoreductase | H(+) + NADH(2-) + aldehyde ⇌ NAD(+) + a primary alcohol | intracellular | 1.1.1.1, 1.1.1.71 | Isop_0422 | -
Aldehyde:NAD+ oxidoreductase | H2O + aldehyde + NAD(+) ⇌ 2 H(+) + NADH(2-) + fatty acid anion | intracellular | 1.2.1.3, 1.2.1.5 | Isop_1288 or Isop_3556 or MetaCyc_GI5T_128_MONOMER or MetaCyc_GI5T_686_MONOMER or MetaCyc_GI5T_1652_MONOMER or MetaCyc_GI5T_3611_MONOMER | -
aldehyde:acceptor oxidoreductase | H2O + aldehyde + an oxidized electron acceptor ⇌ H(+) + AH2 + fatty acid anion | intracellular | 1.2.99.3, 1.2.99.6, 1.2.99.7 | MetaCyc_GI5T_430_MONOMER or MetaCyc_GI5T_1302_MONOMER | -
(S)-Hydroxydecanoyl-CoA hydro-lyase | H2O + trans-dec-2-enoyl-CoA ⇌ (S)-3-hydroxydecanoyl-CoA | intracellular | 4.2.1.17, 4.2.1.74 | MetaCyc_GI5T_1183_MONOMER or MetaCyc_GI5T_1814_MONOMER | -

Genes: Isop_1045, Isop_2748, Isop_0422, Isop_1288, Isop_3556, MetaCyc_GI5T_128_MONOMER, MetaCyc_GI5T_686_MONOMER, MetaCyc_GI5T_1652_MONOMER, MetaCyc_GI5T_3611_MONOMER, Isop_2469, Isop_1169, MetaCyc_GI5T_1183_MONOMER, MetaCyc_GI5T_1814_MONOMER, MetaCyc_GI5T_430_MONOMER, MetaCyc_GI5T_1302_MONOMER